One subsystem of reconC (resendislab/Modeling_Heterogeneity_Cancer_Metabolism_MICOM), a genome-scale metabolic model of Homo sapiens: 70 reactions and 45 genes.

1. cytidine deaminase, nuclear, EC 3.5.4.5
   water + cytidine + proton => ammonium + uridine  (nucleus)
   Genes: AICDA
   Evidence: PMID 15087440

2. Deoxycytidine kinase, nuclear (ATP), EC 2.7.1.74
   ATP(4-) + 2'-deoxycytidine <=> proton + dCMP(2-) + ADP(3-)  (nucleus)
   Genes: DCK
   Evidence: PMID 10387103, 12535661, 9342341
   Note: IT (2.7.1.74)

3. nucleoside-diphosphate kinase (ATP:dIDP), nuclear, EC 2.7.4.6
   ATP(4-) + 2'-deoxyinosine-5'-diphosphate <=> ADP(3-) + dITP(4-)  (nucleus)
   Genes: NME1 and NME2
   Evidence: PMID 7050910
   Note: Many nucleoside diphosphates (eight described) can act as acceptors. While many ribo- and deoxyribonucleoside triphosphates can act as donors, only ATP is chosen as a donor to minimize the number of total reactions. . Presence in the nucleus

4. nucleoside-diphosphate kinase (ATP:dTDP), nuclear, EC 2.7.4.6
   ATP(4-) + dTDP(3-) <=> ADP(3-) + dTTP(4-)  (nucleus)
   Genes: NME1 and NME2
   Evidence: PMID 7050910
   Note: Many nucleoside diphosphates (eight described) can act as acceptors. While many ribo- and deoxyribonucleoside triphosphates can act as donors, only ATP is chosen as a donor to minimize the number of total reactions.. Presence in the nucleus

5. nucleoside-diphosphate kinase (ATP:dUDP), nuclear, EC 2.7.4.6
   ATP(4-) + dUDP(3-) <=> ADP(3-) + dUTP  (nucleus)
   Genes: NME1 and NME2
   Evidence: PMID 7050910
   Note: Many nucleoside diphosphates (eight described) can act as acceptors. While many ribo- and deoxyribonucleoside triphosphates can act as donors, only ATP is chosen as a donor to minimize the number of total reactions.. Presence in the nucleus

6. nucleoside-diphosphate kinase (ATP:IDP), nuclear, EC 2.7.4.6
   ATP(4-) + IDP(3-) <=> ADP(3-) + ITP(3-)  (nucleus)
   Genes: NME1 and NME2

7. dUTP diphosphatase, nuclear, EC 3.6.1.23
   water + dUTP => diphosphate(3-) + proton + dUMP(2-)  (nucleus)
   Genes: DUT
   Evidence: PMID 12799180, 8631816, 9070952

8. Deoxycytidine kinase, nuclear (UTP), EC 2.7.1.74
   UTP(4-) + 2'-deoxycytidine <=> proton + dCMP(2-) + UDP(3-)  (nucleus)
   Genes: DCK
   Evidence: PMID 10387103, 12535661, 9342341
   Note: IT (2.7.1.74)

9. deoxyguanosine kinase, EC 2.7.1.113
   ATP(4-) + 2'-deoxyguanosine => proton + ADP(3-) + dGMP(2-)  (mitochondrion)
   Genes: DGUOK
   Evidence: PMID 12535661, 8692979

10. nucleoside-diphosphate kinase (ATP:dUDP), mitochondrial, EC 2.7.4.6
   ATP(4-) + dUDP(3-) <=> ADP(3-) + dUTP  (mitochondrion)
   Genes: NME6 or NME4
   Evidence: PMID 9099850
   Note: Many nucleoside diphosphates (eight described) can act as acceptors. While many ribo- and deoxyribonucleoside triphosphates can act as donors, only ATP is chosen as a donor to minimize the number of total reactions.

11. uridylate kinase (dUMP), mitochondrial, EC 2.7.4.13, 2.7.4.4, 2.7.4.9
   ATP(4-) + dUMP(2-) <=> ADP(3-) + dUDP(3-)  (mitochondrion)
   Genes: DTYMK
   Evidence: PMID 17999954

12. dUTP diphosphatase, EC 3.6.1.23
   water + dUTP => proton + diphosphate(3-) + dUMP(2-)  (mitochondrion)
   Genes: DUT or ITPA
   Evidence: PMID 12799180, 8631816, 9070952

13. deoxyguanylate kinase (dGMP:dATP) (mitochondrial), EC 2.7.4.8
   dATP(4-) + dGMP(2-) <=> dADP(3-) + dGDP(2-)  (mitochondrion)
   Note: Added EC- JLR IT

14. deoxyuridine phosphorylase, EC 2.4.2.1, 2.4.2.2, 2.4.2.3
   hydrogenphosphate + 2'-deoxyuridine <=> 2-deoxy-D-ribofuranose 1-phosphate(2-) + uracil  (cytoplasm)
   Genes: UPP2 or PNP
   Evidence: PMID 11278417, 12849978, 6087295, 9305963

15. IMP dehydrogenase, EC 1.1.1.205
   water + NAD(1-) + IMP(2-) => proton + NADH(2-) + 5'-xanthylate(2-)  (cytoplasm)
   Genes: IMPDH1 or IMPDH2
   Evidence: PMID 16464785

16. GMP synthase, EC 6.3.5.2
   water + ATP(4-) + L-glutamine + 5'-xanthylate(2-) => 2 proton + L-glutamate(1-) + AMP(2-) + diphosphate(3-) + GMP(2-)  (cytoplasm)
   Genes: GMPS

17. adenylate kinase, EC 2.7.4.3
   ATP(4-) + AMP(2-) <=> 2 ADP(3-)  (cytoplasm)
   Genes: AK7 or AK1 or AK2 or AK5

18. adentylate kinase (GTP), EC 2.7.4.10, 2.7.4.4
   AMP(2-) + GTP(4-) <=> ADP(3-) + GDP(3-)  (cytoplasm)
   Genes: AK5
   Evidence: PMID 9434148

19. deoxyguanylate kinase (dGMP:ATP), EC 2.7.4.12, 2.7.4.13, 2.7.4.8
   ATP(4-) + dGMP(2-) <=> ADP(3-) + dGDP(2-)  (cytoplasm)
   Genes: GUK1

20. guanylate kinase (GMP:ATP), EC 2.7.4.8
   ATP(4-) + GMP(2-) <=> ADP(3-) + GDP(3-)  (cytoplasm)
   Genes: GUK1

21. nucleoside-diphosphate kinase (ATP:GDP), EC 2.7.4.6
   ATP(4-) + GDP(3-) <=> ADP(3-) + GTP(4-)  (cytoplasm)
   Genes: NME7 or NME6 or (NME1 and NME2) or NME3

22. nucleoside-diphosphate kinase (ATP:dIDP), EC 2.7.4.6
   ATP(4-) + 2'-deoxyinosine-5'-diphosphate <=> ADP(3-) + dITP(4-)  (cytoplasm)
   Genes: NME7 or NME6 or (NME1 and NME2) or NME3
   Evidence: PMID 7050910
   Note: Many nucleoside diphosphates (eight described) can act as acceptors. While many ribo- and deoxyribonucleoside triphosphates can act as donors, only ATP is chosen as a donor to minimize the number of total reactions.

23. nucleoside-diphosphate kinase (ATP:UDP), EC 2.7.4.6
   ATP(4-) + UDP(3-) <=> ADP(3-) + UTP(4-)  (cytoplasm)
   Genes: NME7 or NME6 or (NME1 and NME2) or NME3

24. nucleoside-diphosphate kinase (ATP:CDP), EC 2.7.4.6
   ATP(4-) + CDP(3-) <=> ADP(3-) + CTP(4-)  (cytoplasm)
   Genes: NME7 or NME6 or (NME1 and NME2) or NME3

25. nucleoside-diphosphate kinase (ATP:dTDP), EC 2.7.4.6
   ATP(4-) + dTDP(3-) <=> ADP(3-) + dTTP(4-)  (cytoplasm)
   Genes: NME7 or NME6 or (NME1 and NME2) or NME3

26. Nucleoside-diphosphate kinase (ATP:dGDP), EC 2.7.4.6
   ATP(4-) + dGDP(2-) <=> ADP(3-) + dGTP  (cytoplasm)
   Genes: NME7 or NME6 or (NME1 and NME2) or NME3

27. Nucleoside-diphosphate kinase (ATP:dUDP), EC 2.7.4.6
   ATP(4-) + dUDP(3-) <=> ADP(3-) + dUTP  (cytoplasm)
   Genes: NME7 or NME6 or (NME1 and NME2) or NME3

28. nucleoside-diphosphate kinase (ATP:dCDP), EC 2.7.4.6
   ATP(4-) + dCDP(3-) <=> ADP(3-) + dCTP  (cytoplasm)
   Genes: NME7 or NME6 or (NME1 and NME2) or NME3

29. Nucleoside-diphosphate kinase (ATP:dADP), EC 2.7.4.6
   ATP(4-) + dADP(3-) <=> ADP(3-) + dATP(4-)  (cytoplasm)
   Genes: NME7 or NME6 or (NME1 and NME2) or NME3

30. nucleoside-diphosphate kinase (ATP:IDP), EC 2.7.4.6
   ATP(4-) + IDP(3-) <=> ADP(3-) + ITP(3-)  (cytoplasm)
   Genes: NME7 or NME6 or (NME1 and NME2) or NME3

31. ribonucleoside-diphosphate reductase (ADP), EC 1.7.14.1
   ADP(3-) + thioredoxin => water + dADP(3-) + thioredoxin disulfide  (cytoplasm)
   Genes: (RRM1 and RRM2) or RRM2B
   Evidence: PMID 14729598

32. adenylate kinase (d form), EC 2.7.4.3
   dAMP(2-) + dATP(4-) <=> 2 dADP(3-)  (cytoplasm)
   Genes: AK5
   Evidence: PMID 10215863
   Note: Inorganic triphosphate can also act as donor This form was added for Staph based on KEGG evidence (SAB)

33. UMP kinase (dATP), EC 2.7.4.14
   dATP(4-) + UMP(2-) <=> UDP(3-) + dADP(3-)  (cytoplasm)
   Genes: CMPK1
   Evidence: PMID 10462544, 11912132

34. ATP:AMP phosphotransferase Purine metabolism EC:2.7.4.11
   ATP(4-) + dAMP(2-) <=> ADP(3-) + dADP(3-)  (cytoplasm)
   Genes: AK7 or AK1 or AK2 or AK4 or AK5
   Evidence: PMID 11768308

35. UMP kinase, EC 2.7.4.14, 2.7.4.22, 2.7.4.4
   ATP(4-) + UMP(2-) <=> ADP(3-) + UDP(3-)  (cytoplasm)
   Genes: CMPK1

36. ribonucleoside-diphosphate reductase (UDP), EC 1.7.14.1
   UDP(3-) + thioredoxin => water + dUDP(3-) + thioredoxin disulfide  (cytoplasm)
   Genes: (RRM1 and RRM2) or RRM2B
   Evidence: PMID 14729598

37. nucleoside-diphosphatase (dUDP), EC 3.6.1.6
   water + dUDP(3-) => proton + hydrogenphosphate + dUMP(2-)  (cytoplasm)
   Genes: DTYMK

38. thymidylate synthase, EC 2.1.1.45
   dUMP(2-) + (6R)-5,10-methylenetetrahydrofolate(2-) => dihydrofolate(2-) + dTMP(2-)  (cytoplasm)
   Genes: TYMS
   Evidence: PMID 14967037, 2243092

39. dTMP kinase, EC 2.7.4.12, 2.7.4.13, 2.7.4.9
   ATP(4-) + dTMP(2-) => ADP(3-) + dTDP(3-)  (cytoplasm)
   Genes: DTYMK

40. dUTP:cytidine 5-phosphotransferase Pyrimidine metabolism EC:2.7.1.48
   cytidine + dUTP <=> proton + CMP(2-) + dUDP(3-)  (cytoplasm)
   Evidence: PMID 11306702, 9923963

41. cytidylate kinase (CMP,CTP), EC 2.7.4.14
   CMP(2-) + CTP(4-) <=> 2 CDP(3-)  (cytoplasm)
   Genes: CMPK1
   Evidence: PMID 10462544, 11912132

42. cytidylate kinase (dCMP), EC 2.7.4.14
   CTP(4-) + dCMP(2-) <=> CDP(3-) + dCDP(3-)  (cytoplasm)
   Genes: CMPK1
   Evidence: PMID 10462544, 11912132

43. cytidylate kinase (CMP,dCTP), EC 2.7.4.14
   CMP(2-) + dCTP <=> CDP(3-) + dCDP(3-)  (cytoplasm)
   Genes: CMPK1
   Evidence: PMID 10462544, 11912132

44. ribonucleoside-diphosphate reductase (CDP), EC 1.7.14.1
   CDP(3-) + thioredoxin => water + dCDP(3-) + thioredoxin disulfide  (cytoplasm)
   Genes: (RRM1 and RRM2) or RRM2B
   Evidence: PMID 14729598

45. cytidylate kinase (dCMP,dCTP), EC 2.7.4.14
   dCMP(2-) + dCTP <=> 2 dCDP(3-)  (cytoplasm)
   Genes: CMPK1
   Evidence: PMID 10462544, 11912132

46. UMP kinase (dCTP), EC 2.7.4.14
   dCTP + UMP(2-) <=> UDP(3-) + dCDP(3-)  (cytoplasm)
   Genes: CMPK1
   Evidence: PMID 10462544, 11912132

47. UMP kinase (CTP), EC 2.7.4.14
   CTP(4-) + UMP(2-) <=> UDP(3-) + CDP(3-)  (cytoplasm)
   Genes: CMPK1
   Evidence: PMID 10462544, 11912132

48. UMP kinase (UTP), EC 2.7.4.14
   UTP(4-) + UMP(2-) <=> 2 UDP(3-)  (cytoplasm)
   Genes: CMPK1
   Evidence: PMID 10462544, 11912132

49. UMP kinase (GTP), EC 2.7.4.14
   GTP(4-) + UMP(2-) <=> UDP(3-) + GDP(3-)  (cytoplasm)
   Genes: CMPK1
   Evidence: PMID 10462544, 11912132

50. ribonucleoside-diphosphate reductase (GDP), EC 1.7.14.1
   GDP(3-) + thioredoxin => water + dGDP(2-) + thioredoxin disulfide  (cytoplasm)
   Genes: (RRM1 and RRM2) or RRM2B
   Evidence: PMID 14729598

51. UMP kinase (dGTP), EC 2.7.4.14
   dGTP + UMP(2-) <=> UDP(3-) + dGDP(2-)  (cytoplasm)
   Genes: CMPK1
   Evidence: PMID 10462544, 11912132

52. thioredoxin reductase (NADPH), EC 1.8.1.9
   proton + NADPH(4-) + thioredoxin disulfide => NADP(3-) + thioredoxin  (cytoplasm)
   Genes: TXNRD1
   Evidence: PMID 8577704, 8999974

53. 2-Deoxyadenosine 5-diphosphate:oxidized-thioredoxin 2-oxidoreductase Purine metabolism EC:1.17.4.1
   water + dGTP + thioredoxin disulfide <=> GTP(4-) + thioredoxin  (cytoplasm)
   Genes: RRM1 and RRM2 and RRM2B
   Evidence: PMID 6121703, 8074691

54. adenylosuccinate synthase, EC 6.3.4.4
   L-aspartate(1-) + GTP(4-) + IMP(2-) => 2 proton + hydrogenphosphate + GDP(3-) + N(6)-(1,2-dicarboxylatoethyl)-AMP(4-)  (cytoplasm)
   Genes: ADSS1 or ADSS2
   Evidence: PMID 1592113

55. adenylosuccinate lyase, EC 4.3.2.2
   N(6)-(1,2-dicarboxylatoethyl)-AMP(4-) => AMP(2-) + fumarate(2-)  (cytoplasm)
   Genes: ADSL
   Evidence: PMID 1302001, 2004782

56. 5-nucleotidase (AMP), EC 3.1.3.5
   water + AMP(2-) => hydrogenphosphate + adenosine  (cytoplasm)
   Genes: NT5C or NT5C1B or NT5C3A or NT5C2
   Evidence: PMID 11133996
   Note: Wide specificity for 5'-nucleotides Also see EC 3.1.3.31

57. purine-nucleoside phosphorylase (Adenosine), EC 3.4.2.1
   hydrogenphosphate + adenosine <=> adenine + alpha-D-ribose 1-phosphate(2-)  (cytoplasm)
   Genes: PNP
   Evidence: PMID 6087295, 9305963
   Note: Specificity not completely determined. Can also catalyse ribosyltransferase reactions of the type catalysed by EC 2.4.2.5, nucleoside ribosyltransferase

58. 2-Deoxyadenosine 5-diphosphate:oxidized-thioredoxin 2-oxidoreductase Purine metabolism EC:1.17.4.1
   water + dCTP + thioredoxin disulfide <=> CTP(4-) + thioredoxin  (cytoplasm)
   Genes: RRM1 and RRM2 and RRM2B
   Evidence: PMID 6121703, 8074691

59. 2-Deoxyadenosine 5-diphosphate:oxidized-thioredoxin 2-oxidoreductase Purine metabolism EC:1.17.4.1
   water + dUTP + thioredoxin disulfide <=> UTP(4-) + thioredoxin  (cytoplasm)
   Genes: RRM1 and RRM2 and RRM2B
   Evidence: PMID 6121703, 8074691

60. CTP synthase (NH3), EC 6.3.4.2
   ammonium + ATP(4-) + UTP(4-) => ADP(3-) + 2 proton + hydrogenphosphate + CTP(4-)  (cytoplasm)
   Genes: CTPS1 or CTPS2

61. 2-Deoxyadenosine 5-diphosphate:oxidized-thioredoxin 2-oxidoreductase Purine metabolism EC:1.17.4.1
   water + dATP(4-) + thioredoxin disulfide => ATP(4-) + thioredoxin  (cytoplasm)
   Genes: RRM1 and RRM2 and RRM2B
   Evidence: PMID 6121703, 8074691

62. ATPcytidine 5-phosphotransferase, EC 2.7.1.213, 2.7.1.48
   ATP(4-) + cytidine => ADP(3-) + proton + CMP(2-)  (cytoplasm)
   Genes: UCK2 or UCK1

63. deoxyadenosine kinase, EC 2.7.1.76
   ATP(4-) + 2'-deoxyadenosine => ADP(3-) + proton + dAMP(2-)  (cytoplasm)
   Evidence: PMID 6317685
   Note: Deoxyguanosine can also act as acceptor. Possibly identical with EC 2.7.1.74 deoxycytidine kinase.

64. deoxyuridine kinase (ATP:Deoxyuridine), EC 2.7.1.21
   ATP(4-) + 2'-deoxyuridine => ADP(3-) + proton + dUMP(2-)  (cytoplasm)
   Genes: TK1 or TK2
   Evidence: PMID 12535661, 9342341

65. thymidine kinase (ATP:thymidine), EC 2.7.1.145, 2.7.1.21
   ATP(4-) + thymidine => ADP(3-) + proton + dTMP(2-)  (cytoplasm)
   Genes: TK1 or TK2

66. ATP:deoxyguanosine 5-phosphotransferase Purine metabolism EC:2.7.1.113
   ATP(4-) + 2'-deoxyguanosine => ADP(3-) + proton + dGMP(2-)  (cytoplasm)
   Evidence: PMID 15748706

67. 5-nucleotidase (dGMP), EC 3.1.3.5
   water + dGMP(2-) => hydrogenphosphate + 2'-deoxyguanosine  (cytoplasm)
   Genes: NT5C or NT5C1B or NT5C3A or NT5E or NT5C2
   Evidence: PMID 10899995
   Note: Wide specificity for 5'-nucleotides Also see EC 3.1.3.31

68. dUTP:uridine 5-phosphotransferase Pyrimidine metabolism EC:2.7.1.48
   uridine + dUTP <=> proton + dUDP(3-) + UMP(2-)  (cytoplasm)
   Genes: UCK2 or UCK1 or UCKL1
   Evidence: PMID 11306702, 11494055, 64250, 9923963

69. 5-nucleotidase (GMP), EC 3.1.3.5
   water + GMP(2-) => hydrogenphosphate + guanosine  (cytoplasm)
   Genes: NT5C1B or NT5C3A or NT5E or NT5C2
   Evidence: PMID 8450671
   Note: Wide specificity for 5'-nucleotides Also see EC 3.1.3.31

70. 5-nucleotidase (dTMP), mitochondrial, EC 3.1.3.5
   water + dTMP(2-) => hydrogenphosphate + thymidine  (mitochondrion)
   Genes: NT5M
   Evidence: PMID 10899995
   Note: Wide specificity for 5'-nucleotides Also see EC 3.1.3.31

Genes: AK7, AK1, AK2, AK5, ADSL, ADSS1, ADSS2, CTPS1, CTPS2, UCK2, UCK1, AICDA, CMPK1, DCK, GUK1, DGUOK, DTYMK, TK1, TK2, UPP2, PNP, DUT, ITPA, GMPS, IMPDH1, IMPDH2, NME7, NME6, NME1, NME2, NME3, NME4, NT5M, NT5C, NT5C1B, NT5C3A, NT5C2, NT5E, RRM1, RRM2, RRM2B, TYMS, TXNRD1, AK4, UCKL1

Subsystem: Nucleotide interconversion